314723.4 (emmamglass/PATHGENN), a genome-scale metabolic model of Borrelia hermsii DAH: subsystems with one or two reactions
The model file names no subsystems; reactions are grouped by the subsystem or pathway that their identifiers have in BiGG, VMH, KEGG or MetaCyc, so a group may be only a fragment of its pathway.
The model names genes by KEGG entries, such as bhr:BH0003. These are probably homologs, not this organism's own genes.

Pentose and glucuronate interconversions
- UTP + Glucose-1-phosphate <=> UDP-glucose + PPi in the cytosol. GALU (EC 2.7.7.9), encoded by bhr:BH0003 or bhr:BH0207.
- D-Lyxulose + ATP <=> D-Xylulose5-phosphate + ADP + H+ in the cytosol. Xylulokinase (EC 2.7.1.17), encoded by ock:EXM22_11490.

Streptomycin biosynthesis
- D-Glucose + ATP <=> D-glucose-6-phosphate + ADP + H+ in the cytosol. Hexokinase (EC 2.7.1.1, 2.7.1.2), encoded by plw:D5F53_09795 or bce:BC0441 or myl:C3E77_01360.

molybdenum cofactor biosynthesis
- Molybdate + 5'-O-{[({[(5aR,8R,9aR)-2-amino-4-oxo-6-sulfanyl-7-sulfido-3,5,5a,8,9a,10-hexahydro-4H-pyrano[3,2-g]pteridin-8-yl]methoxy}phosphinato)oxy]phosphinato}adenosine + H+ <=> Mo-molybdopterin + H2O + AMP in the cytosol. Adenylyl-Molybdopterin:Molybdate Molybdate Transferase (Amp-Forming) (EC 2.10.1.1), encoded by iva:Isova_2221 or aai:AARI_04680.

Phenylalanine metabolism
- 2-Phenylacetamide + H2O + H+ <=> NH3 + PACT in the cytosol. 2-phenylacetamide amidohydrolase (EC 3.5.1.4), encoded by lagg:B0E33_10030.
- CoA + PACT + ATP => Phenylacetyl-CoA + PPi + AMP + 2 H+ in the cytosol. Phenylacetate-Coa Ligase (EC 6.2.1.30), encoded by dwd:DSCW_47150.

Nitrogen metabolism
- Carbamate + ATP <=> Carbamoylphosphate + ADP in the cytosol. ATP:carbamate phosphotransferase (EC 2.7.2.2), encoded by bhr:BH0843A or haxi:HAALTHF_04080n.

Phenylalanine, tyrosine and tryptophan biosynthesis
- Anthranilate + PRPP => N-5-phosphoribosyl-anthranilate + PPi + H+ in the cytosol. ANPRT (EC 2.4.2.18), encoded by daa:AKL17_1428.

Styrene degradation
- Acrylamide + H2O => Acrylate + NH3 in the cytosol. Acrylamidase (EC 3.5.1.4), encoded by lagg:B0E33_10030.

Tryptophan metabolism
- Indole-3-acetamide + H2O => Indoleacetate + NH3 in the cytosol. Indole Acetamide Hydrolase (EC 3.5.1.4), encoded by lagg:B0E33_10030.

Aminobenzoate degradation
- Benzamide + H2O => Benzoate + NH3 in the cytosol. Acylamide aminohydrolase (EC 3.5.1.4), encoded by lagg:B0E33_10030.

glycerol degradation V
- Phosphoenolpyruvate + Glycerone => Pyruvate + Glycerone-phosphate in the cytosol. Phosphoenolpyruvate:glycerone phosphotransferase (EC 2.7.1.121), encoded by amyc:CU254_31160 or cms:CMS0705.

Carbon fixation in photosynthetic organisms
- D-Erythrose4-phosphate + Glycerone-phosphate <=> Sedoheptulose 1,7-bisphosphate in the cytosol. Sedoheptulose 1,7-Bisphosphate D-Glyceraldehyde-3-Phosphate-Lyase (EC 4.1.2.-, 4.1.2.13), encoded by bhr:BH0445.

D-Alanine metabolism
- L-Alanine <=> D-Alanine in the cytosol. ALAR (EC 5.1.1.1), encoded by bhr:BH0160.
- ATP + 2 D-Alanine => ADP + Phosphate + H+ + Ala-Ala in the cytosol. ALAALAr (EC 6.3.2.4), encoded by bhi:L283_00955.

Arachidonic acid metabolism
- 2 GSH + 15(S)-HPETE => Oxidized glutathione + 15(S)-HETE + H2O in the cytosol. Glutathione: 15-HPETE oxidoreductase (EC 1.11.1.9), encoded by bhr:BH0519A.
- 5(S)-HPETE + 2 GSH => 5-HETE + H2O + Oxidized glutathione in the cytosol. Glutathione: 5-HPETE oxidoreductase (EC 1.11.1.9), encoded by bhr:BH0519A.

Fatty acid biosynthesis
- Palmitate + ATP + CoA => Palmitoyl-CoA + PPi + AMP + H+ in the cytosol. Acyl-Coenzyme A Ligase (EC 6.2.1.3), encoded by bhr:BH0137 or bhr:BH0593.

Carbon fixation pathways in prokaryotes
- NAD + Succinate <=> Fumarate + NADH + H+ in the cytosol. Nadh-Dependent Fumarate Reductase (EC 1.3.1.6), encoded by hho:HydHO_0552.

Sphingolipid metabolism
- Sulfatide + H2O <=> Cerebroside + Sulfate + H+ in the cytosol. Sulfatide sulfohydrolase (EC 3.1.6.1, 3.1.6.8), encoded by vir:X953_15095.

Steroid hormone biosynthesis
- Estrone 3-sulfate + H2O => Estrone + Sulfate + H+ in the cytosol. Estrone 3-sulfate sulfohydrolase (EC 3.1.6.1, 3.1.6.2), encoded by vir:X953_15095.

Synthesis and degradation of ketone bodies
- Acetyl-CoA + Acetoacetyl-CoA + H2O => CoA + H+ + HMG-CoA in the cytosol. Hydroxymethylglutaryl Coa Synthase, Mitochondrial (EC 2.3.3.10, 4.1.3.5), encoded by bhi:L283_03425.
- (R)-3-Hydroxybutanoate + NAD <=> Acetoacetate + NADH + H+ in the cytosol. (R)-3-Hydroxybutanoate:NAD+ oxidoreductase (EC 1.1.1.30), no gene assigned.

Taurine and hypotaurine metabolism
- Acetate + ATP <=> Acetylphosphate + ADP in the cytosol. Acetate Kinase (Ec:2.7.2.1) (EC 2.7.2.15), encoded by bhr:BH0622.
- Phosphate + Acetyl-CoA <=> CoA + Acetylphosphate in the cytosol. Acetyl-Coa:Phosphate Acetyltransferase (EC 2.3.1.8), encoded by bhr:BH0589.

Sulfur metabolism
- H2O + 3-phosphoadenylylsulfate => Phosphate + APS in the cytosol. 3'-Phospho-5'-Adenylyl Sulfate 3'-Phosphohydrolase (EC 3.1.3.7), encoded by bhr:BH0619.
- 4 S + 4 H2O + O2 => 2 Sulfite + 4 H+ + 2 H2S in the cytosol. sulfur:oxygen oxidoreductase (hydrogen-sulfide- and sulfite-forming) (EC 1.13.11.55), no gene assigned.

Lipoic acid metabolism
- Lipoyl-ACP + Apoprotein <=> Protein N6-(lipoyl)lysine + H+ + ACP in the cytosol. lipoyl-[acp]:protein N6-lipoyltransferase (EC 2.3.1.181), encoded by pcre:NCTC12858_00622.
- Octanoyl-ACP + Apoprotein <=> Protein N6-(octanoyl)lysine + H+ + ACP in the cytosol. octanoyl-[acp]:protein N6-octanoyltransferase (EC 2.3.1.181), encoded by pcre:NCTC12858_00622.

Fatty Acid Degradation
- 2 Acetyl-CoA <=> CoA + Acetoacetyl-CoA in the cytosol. Acetyl-Coa C-Acyltransferase, Putative / 3-Ketoacyl-Coa Thiolase, Putative (EC 2.3.1.9), encoded by bhi:L283_00530.

Fatty acid elongation
- Butyryl-CoA + Acetyl-CoA <=> 3-Oxohexanoyl-CoA + CoA in the cytosol. Acetyl-Coa C-Acyltransferase, Putative / 3-Ketoacyl-Coa Thiolase, Putative (EC 2.3.1.16, 2.3.1.9), encoded by bhi:L283_00530.

Zeatin biosynthesis
- tRNA + DMAPP <=> tRNA containing 6-isopentenyladenosine + PPi in the cytosol. delta2-isopentenyl-diphosphate:tRNA isopentenyltransferase (EC 2.5.1.75), encoded by bhr:BH0821.

Valine, leucine and isoleucine biosynthesis
- H2O + NAD + L-Isoleucine <=> NADH + NH3 + H+ + 3MOP in the cytosol. Isoleucine Dehydrogenase (EC 1.4.1.9), no gene assigned.
- Pyruvate + L-Valine <=> L-Alanine + 3-Methyl-2-oxobutanoate in the cytosol. Valine--Pyruvate Aminotransferase (EC 2.6.1.66), no gene assigned.

archaetidylserine and archaetidylethanolamine biosynthesis
- (2S)-2,3-bis{[(3R,7R,11R)-3,7,11,15-tetramethylhexadecyl]oxy}propyl phosphate + 8 NAD(P)+ <=> 2,3-Bis-O-(geranylgeranyl)glycerol 1-phosphate + 8 H+ + 8 NADH-P-OR-NOP in the cytosol. rxn46348_c (EC 1.3.1.101), no gene assigned.
- 16 Oxidized-ferredoxins + (2S)-2,3-bis{[(3R,7R,11R)-3,7,11,15-tetramethylhexadecyl]oxy}propyl phosphate <=> 16 H+ + 2,3-Bis-O-(geranylgeranyl)glycerol 1-phosphate + 16 Reduced-ferredoxins in the cytosol. rxn45744_c, no gene assigned.

lovastatin biosynthesis
- 11 NADPH + S-Adenosyl-L-methionine + Acetyl-CoA + 18 H+ + 8 Malonyl-CoA => 6 H2O + 11 NADP + 9 CoA + 8 CO2 + S-Adenosyl-homocysteine + Dihydromonacolin L in the cytosol. Acyl-Coa:Malonyl-Coa C-Acyltransferase (Decarboxylating, Oxoacyl- And Enoyl-Reducing, Thioester-Hydrolysing) (EC 2.3.1.161), no gene assigned.

indolmycin biosynthesis
- Pyruvate + L-Tryptophan => L-Alanine in the cytosol. rxn46162_c (EC 2.6.1.99), no gene assigned.

Butanoate metabolism
- ATP + CoA + Acetoacetate => PPi + AMP + H+ + Acetoacetyl-CoA in the cytosol. Acetoacetate:CoA ligase (AMP-forming) (EC 6.2.1.16), no gene assigned.

hydrogen production I
- NAD + 2 H2 + 2 Oxidized-ferredoxins <=> NADH + 3 H+ + 2 Reduced-ferredoxins in the cytosol. bifurcating [FeFe] hydrogenase (EC 1.12.1.4), no gene assigned.

pyridoxal 5'-phosphate biosynthesis II
- L-Glutamine + ribose-5-phosphate + Glyceraldehyde3-phosphate => 3 H2O + Phosphate + Pyridoxal phosphate + L-Glutamate + H+ in the cytosol. Pyridoxal 5'-Phosphate Synthase (Glutamine Hydrolyzing) (EC 4.3.3.6), no gene assigned.

Phenylpropanoid biosynthesis
- CoA => 4-Coumaroyl-CoA + Quinate in the cytosol. rxn42024_c (EC 2.3.1.133), no gene assigned.

L-phenylalanine degradation III
- L-Alanine => Pyruvate + L-Phenylalanine in the cytosol. rxn48224_c, no gene assigned.

4-aminophenol degradation
- H2O + H+ + p-Aminophenol <=> Quinol + NH3 in the cytosol. benzene-1,4-diol synthase (EC 3.5.4.-), no gene assigned.

Inositol phosphate metabolism
- L-Inositol + CDP-diacylglycerol <=> 1-Phosphatidyl-myo-inositol + CMP + H+ in the cytosol. CDPdiacylglycerol:myo-inositol 3-phosphatidyltransferase (EC 2.7.8.11), no gene assigned.
- H2O + 1-Phosphatidyl-myo-inositol <=> H+ + Inositol 1-phosphate + 1,2-Diacyl-sn-glycerol in the cytosol. 1-Phosphatidyl-D-myo-inositol inositolphosphohydrolase (EC 3.1.4.3, 4.6.1.13), no gene assigned.

L-tyrosine degradation III
- L-Alanine => Pyruvate + L-Tyrosine in the cytosol. rxn45449_c, no gene assigned.

nitrite-dependent anaerobic methane oxidation
- 2 NO <=> O2 + N2 in the cytosol. R09996, no gene assigned.

salicylate degradation III
- H+ + SALC => Phenol + CO2 in the cytosol. Salicylate Carboxy-Lyase (EC 4.1.1.91), no gene assigned.

yersiniabactin biosynthesis
- (salicyl)adenylate + NADPH + 3 S-Adenosyl-L-methionine + 8 H+ + Malonyl-CoA + 3 L-Cysteine => Yersiniabactin + 8 H2O + NADP + CoA + AMP + 3 S-Adenosyl-homocysteine in the cytosol. yersiniabactin synthase, no gene assigned.
- 6 NADPH + 3 S-Adenosyl-L-methionine + 3 H+ + Malonyl-CoA + 3 L-Cysteine + (salicyl)adenylate <=> 8 H2O + 6 NADP + CoA + AMP + Yersiniabactin in the cytosol. rxn44229_c, no gene assigned.

glycolate degradation II
- H+ + 6 Glycolate => 4 H2O + 2 CO2 + Acetate + 2 Succinate in the cytosol. RXN-1744, no gene assigned.

superpathway of coenzyme A biosynthesis III (mammals)
- ADP + H+ => ATP + PAN in the cytosol. type III pantothenate kinase (EC 2.7.1.33), no gene assigned.

nitrogen fixation I (ferredoxin)
- 16 H2O + 16 ATP + N2 + 8 Reduced-ferredoxins <=> 16 ADP + 16 Phosphate + 2 NH3 + 6 H+ + H2 + 8 Oxidized-ferredoxins in the cytosol. NITROGENASE-RXN (EC 1.18.6.1), no gene assigned.

superpathway of histidine, purine, and pyrimidine biosynthesis
- Phosphate + H+ => L-Aspartate + Carbamoylphosphate in the cytosol. rxn46468_c (EC 2.1.3.2), no gene assigned.

1,3-propanediol biosynthesis (engineered)
- D-Glucose [extracellular] + H+ [extracellular] <=> D-Glucose [cytosol] + H+ [cytosol]. D-glucose transport in via proton symport, no gene assigned.

histamine degradation
- Histamine + S-Adenosyl-L-methionine => S-Adenosyl-homocysteine + H+ in the cytosol. rxn44609_c (EC 2.1.1.8), no gene assigned.